Cysteine and methionine metabolism in Blautia obeum (metagenomic species pangenome msp_0436)
Subsystem of Gut microbiome atlas model msp_0436, a genome-scale metabolic model of Blautia obeum (metagenomic species pangenome msp_0436). It holds 26 reactions.
The model file names no subsystems; reactions are grouped by the subsystem or pathway that their identifiers have in BiGG, VMH, KEGG or MetaCyc, so a group may be only a fragment of its pathway.

1. serine O-acetyltransferase (rxn00423), EC 2.3.1.30
   Acetyl-CoA + L-Serine -> CoA + O-Acetyl-L-serine  (cytosol)

2. O3-Acetyl-L-serine acetate-lyase (adding hydrogen sulfide) (rxn00649), EC 2.5.1.47, 2.5.1.65, 4.2.99.8
   H2S + O-Acetyl-L-serine -> Acetate + H+ + L-Cysteine  (cytosol)

3. O-Acetyl-L-homoserine succinate-lyase (adding cysteine) (rxn02302), EC 2.5.1.49, 4.2.99.9
   L-Cysteine + O-Acetyl-L-homoserine <-> Acetate + Cystathionine  (cytosol)

4. L-Cysteine L-homocysteine-lyase (deaminating) (rxn00566), EC 4.1.99.1, 4.4.1.1, 4.4.1.8
   H2O + L-Cysteine -> NH3 + Pyruvate + H2S  (cytosol)

5. L-Cystine Lysteine-lyase (deaminating) (rxn01735), EC 4.4.1.1, 4.4.1.8
   H2O + L-Cystine <-> NH3 + Pyruvate + Thiocysteine  (cytosol)

6. O-Acetyl-L-homoserine acetate-lyase (adding methanethiol) (rxn00952), EC 2.5.1.49, 4.2.99.8, 4.2.99.10
   H2S + O-Acetyl-L-homoserine -> Acetate + H+ + Homocysteine  (cytosol)

7. 5-Methyltetrahydrofolate:L-homocysteine S-methyltransferase (rxn00693), EC 2.1.1.13, 2.1.1.14
   5-Methyltetrahydrofolate + Homocysteine -> L-Methionine + Tetrahydrofolate  (cytosol)

8. ATP:L-methione S-adenosyltransferase (rxn00126), EC 2.5.1.6
   H2O + ATP + L-Methionine <-> Phosphate + PPi + S-Adenosyl-L-methionine  (cytosol)

9. S-Adenosyl-L-methionine:DNA (cytosine-5-)-methyltransferase (rxn06799), EC 2.1.1.37
   S-Adenosyl-L-methionine + DNA cytosine -> S-Adenosyl-homocysteine + H+ + DNA 5-methylcytosine  (cytosol)

10. S-Adenosyl-L-homocysteine homocysteinylribohydrolase (rxn00143), EC 3.2.2.9
   H2O + S-Adenosyl-homocysteine <-> Adenine + S-Ribosylhomocysteine  (cytosol)

11. Methylthioadenosine methylthioribohydrolase (rxn01021), EC 3.2.2.16, 3.2.2.9
   H2O + 5-Methylthioadenosine <-> Adenine + 5-Methylthio-D-ribose  (cytosol)

12. L-Methionine methanethiol-lyase (deaminating) (rxn00456), EC 4.4.1.11
   H2O + L-Methionine <-> NH3 + 2-Oxobutyrate + MTTL  (cytosol)

13. O-Succinyl-L-homoserine succinate-lyase (adding cysteine) (rxn05957), EC 2.5.1.48, 4.2.99.9, 2.5.1.-
   H2S + O-Succinyl-L-homoserine -> Succinate + H+ + Homocysteine  (cytosol)

14. L-Cysteine:2-oxoglutarate aminotransferase (rxn00647), EC 2.6.1.3, 2.6.1.1
   2-Oxoglutarate + L-Cysteine <-> L-Glutamate + Mercaptopyruvate  (cytosol)

15. L-Cysteate:2-oxoglutarate aminotransferase (rxn01757), EC 2.6.1.1
   2-Oxoglutarate + L-Cysteate <-> L-Glutamate + 3-Sulfopyruvate  (cytosol)

16. 3-Sulfino-L-alanine:2-oxoglutarate aminotransferase (rxn01906), EC 2.6.1.1
   L-Glutamate + 3-Sulfinopyruvate -> 2-Oxoglutarate + 3-Sulfinoalanine  (cytosol)

17. (R)-2-Hydroxyacid:NAD+ oxidoreductase (rxn03963), EC 1.1.1.272
   NADH + H+ + 3-Sulfopyruvate -> NAD + (S)-3-Sulfolactate  (cytosol)

18. L-Serine hydro-lyase (deaminating) (rxn00426), EC 4.3.1.17
   L-Serine <-> H2O + Dehydroalanine  (cytosol)

19. Acetyl-CoA:L-homoserine O-acetyltransferase (rxn01303), EC 2.3.1.31
   Acetyl-CoA + L-Homoserine -> CoA + O-Acetyl-L-homoserine  (cytosol)

20. O-Acetyl-L-homoserine acetate-lyase (adding methanethiol) (rxn06078), EC 2.5.1.49
   H2S2O3 + O-Acetyl-L-homoserine + trdrd -> Acetate + Sulfite + Homocysteine + trdox  (cytosol)

21. Succinyl-CoA:L-homoserine O-succinyltransferase (rxn01304), EC 2.3.1.46
   Succinyl-CoA + L-Homoserine -> CoA + O-Succinyl-L-homoserine  (cytosol)

22. O-Succinyl-L-homoserine succinate-lyase (adding cysteine) (rxn00740), EC 2.5.1.48, 4.2.99.9
   H2O + O-Succinyl-L-homoserine -> NH3 + Succinate + H+ + 2-Oxobutyrate  (cytosol)

23. D-Cysteine sulfide-lyase (deaminating) (rxn01365), EC 4.4.1.15
   H2O + D-Cysteine -> NH3 + Pyruvate + H2S  (cytosol)

24. S-Adenosylmethioninamine:putrescine 3-aminopropyltransferase (rxn01406), EC 2.5.1.16
   Putrescine + S-Adenosylmethioninamine -> H+ + 5-Methylthioadenosine + Spermidine  (cytosol)

25. S-Adenosylmethioninamine:putrescine 3-aminopropyltransferase (rxn02061), EC 2.5.1.16, 2.5.1.22
   Spermidine + S-Adenosylmethioninamine -> H+ + 5-Methylthioadenosine + Spermine  (cytosol)

26. L-cysteate bisulfite-lyase (deaminating) (rxn07450), EC 4.4.1.25
   H2O + L-Cysteate -> NH3 + Pyruvate + Sulfite  (cytosol)